Path2Models BMID000000140250: Pantothenate and CoA biosynthesis
Organism: Bacillus anthracis str. Sterne
19 reactions and 23 genes.
The model assigns no subsystems; reactions are grouped by the KEGG pathway of their KEGG reaction, so a group may be only a fragment of its pathway. Arrows are two-way because the pipeline did not curate directions.

1. pyruvate:pyruvate acetaldehydetransferase (decarboxylating) (MNXR392_i), EC 2.2.1.6, 4.1.3.18
   H(+) + 2 pyruvate ⇌ CO(2) + 2-acetyllactate  (intracellular)
   Genes: BAS0823 or BAS1308 or BAS1309 or BAS1714 or BAS1715

2. 2,3-Dihydroxy-3-methylbutanoate:NADP+ oxidoreductase (isomerizing) (MNXR3145_i), EC 1.1.1.86
   H(+) + 2-acetyllactate + NADPH ⇌ NADP(+) + 2,3-dihydroxy-3-methylbutanoate  (intracellular)
   Genes: BAS1310 or BAS1716

3. 2,3-Dihydroxy-3-methylbutanoate hydro-lyase (MNXR1535_i), EC 4.2.1.9
   2,3-dihydroxy-3-methylbutanoate ⇌ H2O + 3-methyl-2-oxobutanoate  (intracellular)
   Genes: BAS1717

4. L-Valine:2-oxoglutarate aminotransferase (MNXR32586_i), EC 2.6.1.42, 2.6.1.6
   3-methyl-2-oxobutanoate + L-glutamate ⇌ L-valine zwitterion + 2-oxoglutarate  (intracellular)
   Genes: BAS1307 or BAS1713 or BAS4070

5. 5,10-Methylenetetrahydrofolate:3-methyl-2-oxobutanoate hydroxymethyltransferase (MNXR3626_i), EC 2.1.2.11
   (6R)-5,10-methylenetetrahydrofolate + H2O + 3-methyl-2-oxobutanoate ⇌ (6S)-5,6,7,8-tetrahydrofolate + 2-dehydropantoate  (intracellular)
   Genes: BAS1449

6. (R)-Pantoate:NADP+ 2-oxidoreductase (MNXR1788_i), EC 1.1.1.169
   H(+) + NADPH + 2-dehydropantoate ⇌ NADP(+) + (R)-pantoate  (intracellular)
   Genes: BAS1746 or BAS3771

7. (R)-Pantoate:beta-alanine ligase (AMP-forming) (MNXR4088_i), EC 6.3.2.1
   H(+) + diphosphate(3-) + AMP + (R)-pantothenate ⇌ beta-alanine zwitterion + ATP + (R)-pantoate  (intracellular)
   Genes: BAS1450

8. L-aspartate 1-carboxy-lyase (beta-alanine-forming) (MNXR855_i), EC 4.1.1.11, 4.1.1.15
   H(+) + L-aspartate(1-) ⇌ CO(2) + beta-alanine zwitterion  (intracellular)
   Genes: BAS1451

9. Pantothenate amidohydrolase (MNXR6078_i), EC 3.5.1.22
   H2O + (R)-pantothenate ⇌ beta-alanine zwitterion + (R)-pantoate  (intracellular)
   Genes: BAS1450

10. N-[(R)-4'-Phosphopantothenoyl]-L-cysteine carboxy-lyase (MNXR4382_i), EC 4.1.1.36
   H(+) + N-[(R)-4-phosphonatopantothenoyl]-L-cysteinate ⇌ CO(2) + D-pantetheine 4'-phosphate  (intracellular)
   Genes: BAS3720

11. ATP:pantothenate 4'-phosphotransferase (MNXR5843_i), EC 2.7.1.33, 2.7.1.34
   H(+) + D-pantetheine 4'-phosphate + ADP ⇌ pantetheine + ATP  (intracellular)
   Genes: BAS0065 or BAS2702

12. ATP:pantetheine-4'-phosphate adenylyltransferase (MNXR4514_i), EC 2.7.7.3
   H(+) + ATP + D-pantetheine 4'-phosphate ⇌ diphosphate(3-) + 3'-dephospho-CoA(2-)  (intracellular)
   Genes: BAS3841

13. ATP:dephospho-CoA 3'-phosphotransferase (MNXR1772_i), EC 2.7.1.24
   H(+) + CoA + ADP ⇌ ATP + 3'-dephospho-CoA(2-)  (intracellular)
   Genes: BAS4479

14. Dephospho-CoA nucleotidohydrolase (MNXR1773_i), EC 3.6.1.9
   H2O + 3'-dephospho-CoA(2-) ⇌ 2 H(+) + AMP + D-pantetheine 4'-phosphate  (intracellular)
   Genes: BAS3841

15. (R)-4'-Phosphopantothenate:L-cysteine ligase (MNXR4401_i), EC 6.3.2.5
   H(+) + diphosphate(3-) + AMP + N-[(R)-4-phosphonatopantothenoyl]-L-cysteinate ⇌ ATP + (R)-4'-phosphopantothenate + L-cysteine zwitterion  (intracellular)
   Genes: BAS3720

16. (R)-4'-Phosphopantothenate:L-cysteine ligase (MNXR4400_i), EC 6.3.2.5
   (R)-4'-phosphopantothenate + L-cysteine zwitterion + CTP(3-) ⇌ H(+) + diphosphate(3-) + CMP + N-[(R)-4-phosphonatopantothenoyl]-L-cysteinate  (intracellular)
   Genes: BAS3720

17. ATP:pantothenate 4'-phosphotransferase (MNXR15661_i), EC 2.7.1.33
   H(+) + N-[(R)-4-phosphonatopantothenoyl]-L-cysteinate + ADP ⇌ ATP + N-[(R)-pantothenoyl]-L-cysteinate  (intracellular)
   Genes: BAS0065 or BAS2702

18. ATP:pantothenate 4'-phosphotransferase (MNXR4362_i), EC 2.7.1.33
   H(+) + (R)-4'-phosphopantothenate + ADP ⇌ ATP + (R)-pantothenate  (intracellular)
   Genes: BAS0065 or BAS2702

19. CoA:apo-[acyl-carrier-protein] pantetheinephosphotransferase (MNXR35618_i), EC 2.7.8.-, 2.7.8.7
   CoA + apo-[acyl-carrier protein] ⇌ adenosine 3',5'-bisphosphate + holo-[acyl-carrier protein]  (intracellular)
   Genes: BAS0236 or BAS2211

Genes: BAS1307, BAS1713, BAS4070, BAS1717, BAS0823, BAS1308, BAS1309, BAS1714, BAS1715, BAS1450, BAS1451, BAS4479, BAS0236, BAS2211, BAS0065, BAS2702, BAS3720, BAS1746, BAS3771, BAS1449, BAS1310, BAS1716, BAS3841